thiazole biosynthesis II (aerobic bacteria) in an organism or community that the file does not name
Subsystem of Generated by homology with MetaCyc database (JunGeng/Microbiota-D3), a genome-scale metabolic model of an organism or community that the file does not name. It holds 3 reactions and 3 genes.

reaction | equation | compartment | EC | gene rule | PMID
DXS-RXN: 1-deoxy-D-xylulose-5-phosphate synthase;1-deoxy-D-xylulose 5-phosphate synthase;1-deoxyxylulose-5-phosphate synthase | D-glyceraldehyde 3-phosphate + H+ + pyruvate => CO2 + 1-deoxy-D-xylulose 5-phosphate | system | 2.2.1.7 | WP_040894485.1 | -
RXN0-308: cysteine desulfurase;L-cysteine:[protein cysteine] sulfurtransferase | L-cysteine + -Cys- => L-alanine + C15812 | system | - | WP_008119521.1 or WP_008119847.1 | -
RXN-12621: cysteine desulfurtrase | Adenylated-ThiS-Proteins + A(H2) + C15812 => AMP + an oxidized electron carrier + -Cys- + 2 H+ + C-terminal Gly-NH-CH(2)-C(O)SH residue | system | - | WP_008119521.1 | -